A KEGG organism pathway
Organism: Capillimicrobium parvum (Prokaryotes > Bacteria > Actinomycetota > Capillimicrobium)
Genes are placed on KEGG's reference pathway by orthology. The organism may not use every step.

[Reaction sequence 1]
1. Nitrate => Nitrite. Nitrite + Acceptor + H2O <=> Nitrate + Reduced acceptor (R00798, EC 1.7.99.-). Catalysed by nitrate reductase / nitrite oxidoreductase, alpha subunit: narG (DSM104329_02966); nitrate reductase / nitrite oxidoreductase, beta subunit: narY (DSM104329_02965); nitrate reductase gamma subunit: narX (DSM104329_02963).
2. Nitrite => Ammonia. Ammonia + 2 H2O + 6 Oxidized ferredoxin <=> Nitrite + 6 Reduced ferredoxin + 6 H+ (R00790, EC 1.7.7.1). Catalysed by ferredoxin-nitrite reductase: sir (DSM104329_05306).

[Further reactions]
Nitrate => Nitrite. Nitrate + Hydroquinone <=> Nitrite + Quinone + H2O (R09497, EC 1.7.5.1). Catalysed by nitrate reductase / nitrite oxidoreductase, alpha subunit: narG; nitrate reductase / nitrite oxidoreductase, beta subunit: narY; nitrate reductase gamma subunit: narX.

This pathway is Nitrogen cycle - Capillimicrobium parvum.
KEGG pathway sbae01310
Class: Pathway map
